One subsystem of AGORA2 Lactobacillus casei ATCC 334, a genome-scale metabolic model of Lactobacillus casei ATCC 334, version 2.01: 4 reactions and 14 genes.
Reactions are grouped by the subsystem they have in other AGORA2 strains.

- ADP [cytoplasm] + 4 H+ [extracellular] + phosphate [cytoplasm] -> ATP [cytoplasm] + H2O [cytoplasm] + 3 H+ [cytoplasm]. ATP synthase (four protons for one ATP) (EC 3.6.3.14), encoded by 321967.8.peg.1116 and 321967.8.peg.1117 and 321967.8.peg.1118 and 321967.8.peg.1119 and 321967.8.peg.1120 and 321967.8.peg.1121 and 321967.8.peg.1122 and 321967.8.peg.1123.
- 2 H+ [cytoplasm] + 0.5 O2 [cytoplasm] + Ubiquinol-8 [cytoplasm] -> H2O [cytoplasm] + 2 H+ [extracellular] + Ubiquinone-8 [cytoplasm]. cytochrome oxidase bd (ubiquinol-8: 2 protons) (EC 1.10.3.14), encoded by 321967.8.peg.1858 and 321967.8.peg.2147 and 321967.8.peg.2148 and 321967.8.peg.2149 and 321967.8.peg.2150 and 321967.8.peg.41.
- 2 H+ [cytoplasm] + Menaquinol 8 [cytoplasm] + 0.5 O2 [cytoplasm] -> H2O [cytoplasm] + 2 H+ [extracellular] + Menaquinone 8 [cytoplasm]. cytochrome oxidase bd (menaquinol-8: 2 protons) (EC 1.10.3.12), encoded by (321967.8.peg.2149 and 321967.8.peg.2150) or 321967.8.peg.41.
- Hydrogen [cytoplasm] + 2 H+ [cytoplasm] + Ubiquinone-8 [cytoplasm] -> 2 H+ [extracellular] + Ubiquinol-8 [cytoplasm]. hydrogenase (ubiquinone-8: 2 protons) (EC 1.12.99.6), encoded by 321967.8.peg.2150 or 321967.8.peg.41.

Genes: 321967.8.peg.1116, 321967.8.peg.1117, 321967.8.peg.1118, 321967.8.peg.1119, 321967.8.peg.1120, 321967.8.peg.1121, 321967.8.peg.1122, 321967.8.peg.1123, 321967.8.peg.1858, 321967.8.peg.2147, 321967.8.peg.2148, 321967.8.peg.2149, 321967.8.peg.2150, 321967.8.peg.41

Subsystem: Respiration